Propanoate metabolism in Staphylococcus aureus M0467
Subsystem of AGORA2 Staphylococcus aureus M0467, a genome-scale metabolic model of Staphylococcus aureus M0467, version 2.01. It holds 5 reactions and 7 genes.

1. Acetoacetyl Coenzyme A:Acetate Coa-Transferase, EC 6.2.1.16
   Acetoacetate + ATP + CoA -> Acetoacetyl-CoA + AMP + Diphosphate  (cytosol)
   Genes: (U15_RS13955 or U15_RS15855 or U15_RS14225) and unknown gene

2. 2-Oxobutanoate formate lyase, EC 2.3.1.54
   2-Oxobutanoate + CoA -> Formate + Propanoyl-CoA  (cytosol)
   Genes: U15_RS14185

3. Phosphate acetyltransferase, EC 2.3.1.8
   phosphate + Propanoyl-CoA -> CoA + Propanoyl phosphate  (cytosol)
   Genes: U15_RS15920

4. Propionate kinase, EC 2.7.2.1
   ADP + Propanoyl phosphate <-> ATP + Propionate  (cytosol)
   Genes: U15_RS07965

5. Acetate Coenzyme A Ligase (ADP-Forming), EC 6.2.1.13
   ATP + CoA + Propionate -> ADP + phosphate + Propanoyl-CoA  (cytosol)
   Genes: U15_RS08070 and unknown gene